# Degradation of aromatic compounds - Pelodiscus sinensis (Chinese soft-shelled turtle)
KEGG pathway pss01220
Organism: Pelodiscus sinensis (Chinese soft-shelled turtle) (Eukaryotes > Animals > Reptiles > Testudines)
Derived from the reference map by orthology, which does not show that the pathway is active here.
Class: Pathway map

[Reactions]
- epsilon-Caprolactone => 6-Hydroxyhexanoic acid. epsilon-Caprolactone + H2O <=> 6-Hydroxyhexanoic acid (R03751, EC 3.1.1.17). Catalysed by gluconolactonase: 102453303, 102453557.
- 6-Hydroxyhexanoic acid => Adipate semialdehyde. 6-Hydroxyhexanoic acid + NADP+ <=> Adipate semialdehyde + NADPH + H+ (R05231, EC 1.1.1.2). Catalysed by alcohol dehydrogenase (NADP+): AKR1A1 (102453813).
- 1-Hydroxymethylnaphthalene => 1-Naphthaldehyde. 1-Hydroxymethylnaphthalene + NAD+ <=> 1-Naphthaldehyde + NADH + H+ (R06917, EC 1.1.1.1). Catalysed by S-(hydroxymethyl)glutathione dehydrogenase / alcohol dehydrogenase: 102463576.
- (2-Naphthyl)methanol => 2-Naphthaldehyde. (2-Naphthyl)methanol + NAD+ <=> 2-Naphthaldehyde + NADH + H+ (R06927, EC 1.1.1.1). Catalysed by S-(hydroxymethyl)glutathione dehydrogenase / alcohol dehydrogenase: 102463576.
